One subsystem of Lactococcus lactis subsp. cremoris MG1363_GCF_000009425.1.seed (wupeng1998/PEAR), a genome-scale metabolic model of Lactococcus cremoris subsp. cremoris MG1363: 3 reactions and 3 genes.
The model file names no subsystems; reactions are grouped by the subsystem or pathway that their identifiers have in BiGG, VMH, KEGG or MetaCyc, so a group may be only a fragment of its pathway.

reaction | equation | compartment | EC | gene rule | PMID
L-cysteinylglycine dipeptidase | H2O + Cys-Gly ⇌ Glycine + L-Cysteine | cytosol | 3.4.11.1, 3.4.11.2, 3.4.11.23 | WP_011835641.1 or WP_011834601.1 | -
glutathione gamma-glutamylaminopeptidase | L-Glutamate + Cys-Gly → H2O + GSH | cytosol | 2.3.2.2, 3.4.19.13 | - | -
Glutathione:hydrogen-peroxide oxidoreductase | H2O2 + 2 GSH → 2 H2O + Oxidized glutathione | cytosol | 1.11.1.9 | WP_011834996.1 | -

Subsystem: Glutathione metabolism